Histidine metabolism in Pseudomonas aeruginosa PAO1
Subsystem of pair2_40-160GAP (csiro/PLUM), a genome-scale metabolic model of Pseudomonas aeruginosa PAO1. It holds 11 reactions and 16 genes.
The model file names no subsystems; reactions are grouped by the subsystem or pathway that their identifiers have in BiGG, VMH, KEGG or MetaCyc, so a group may be only a fragment of its pathway.

reaction | equation | compartment | EC | gene rule | PMID
IG3PS: Imidazole-glycerol-3-phosphate synthase | L-Glutamine + 5-[(5-phospho-1-deoxyribulos-1-ylamino)methylideneamino]-1-(5-phosphoribosyl)imidazole-4-carboxamide -> 5-Amino-1-(5-Phospho-D-ribosyl)imidazole-4-carboxamide + D-erythro-1-(Imidazol-4-yl)glycerol 3-phosphate + L-Glutamate + 2 H+ | cytosol | 2.4.2.-, 4.1.3.-, 4.3.2. | hisH2 [PA3152] or hisH1 [PA5142] | -
IGPDH: imidazoleglycerol-phosphate dehydratase | D-erythro-1-(Imidazol-4-yl)glycerol 3-phosphate + H+ -> H2O + 3-(Imidazol-4-yl)-2-oxopropyl phosphate | cytosol | 4.2.1.19 | hisB [PA5143] | -
HSTPT: histidinol-phosphate transaminase | L-Glutamate + 3-(Imidazol-4-yl)-2-oxopropyl phosphate -> 2-Oxoglutarate + H+ + L-Histidinol phosphate | cytosol | 2.6.1.9 | hisC1 [PA4447] or hisC2 [PA3165] or PA2531 | -
HISTP: histidinol-phosphatase | H2O + L-Histidinol phosphate -> L-Histidinol + Phosphate | cytosol | 3.1.3.15 | PA0006 or PA1616 | -
HISTD: histidinol dehydrogenase | H2O + L-Histidinol + 2 NAD+ -> 3 H+ + L-Histidine + 2 NADH | cytosol | 1.1.1.23 | hisD [PA4448] | -
PRATPP: phosphoribosyl-ATP pyrophosphatase | H2O + 1-(5-Phosphoribosyl)-ATP -> H+ + Diphosphate + 1-(5-Phosphoribosyl)-AMP | cytosol | 3.6.1.31 | hisE [PA5067] | -
PRAMPC: phosphoribosyl-AMP cyclohydrolase | H2O + H+ + 1-(5-Phosphoribosyl)-AMP -> 1-(5-Phosphoribosyl)-5-[(5-phosphoribosylamino)methylideneamino]imidazole-4-carboxamide | cytosol | 3.5.4.19 | hisI [PA5066] | -
PRPPS: phosphoribosylpyrophosphate synthetase | ATP + alpha-D-Ribose 5-phosphate <-> AMP + H+ + 5-Phospho-alpha-D-ribose 1-diphosphate | cytosol | 2.7.6.1 | prs [PA4670] | -
URCN: urocanase | H2O + Urocanate -> 4-Imidazolone-5-propanoate | cytosol | 4.2.1.49 | hutU [PA5100] | -
IZPN: imidazolonepropionase | 4-Imidazolone-5-propanoate + H2O -> N-Formimidoyl-L-glutamate | cytosol | 3.5.2, 3.5.2.7 | hutI [PA5092] | -
FGLU: formimidoylglutamase | N-Formimidoyl-L-glutamate + H2O -> Formamide + L-Glutamate | cytosol | 3.5.3.8 | PA3175 or hutG [PA5091] | -

Genes: PA3175, hutG, hisD, PA0006, PA1616, hisC1, hisC2, PA2531, hisH2, hisH1, hisB, hutI, hisI, hisE, prs, hutU